all_models_refined (auz107/DS_Lab): Glycerophospholipid Metabolism (part 1 of 2)
Organism: Escherichia coli
225 reactions and 20 genes.

1. aldose reductase (acetol)
   Acetol + H+ + NADH → (R)-Propane-1,2-diol + NAD+  (cytosol)
   Genes: gldA [b3945]

2. Glycerophosphodiester phosphodiesterase (Glycerophosphocholine), EC 3.1.4.2, 3.1.4.46
   sn-Glycero-3-phosphocholine + H2O → Choline + Glycerol 3-phosphate + H+  (cytosol)
   Genes: ugpQ [b3449]

3. glycerol-3-phosphate acyltransferase (C12:0), EC 2.3.1.15
   Dodecanoyl-ACP (n-C12:0ACP) + Glycerol 3-phosphate → 1-dodecanoyl-sn-glycerol 3-phosphate + acyl carrier protein  (cytosol)
   Genes: plsB [b4041]

4. _1-tetradecanoyl-sn-glycerol 3-phosphate O-acyltransferase (n-C12:0), EC 2.3.1.51
   1-dodecanoyl-sn-glycerol 3-phosphate + Dodecanoyl-ACP (n-C12:0ACP) → acyl carrier protein + 1,2-didodecanoyl-sn-glycerol 3-phosphate  (cytosol)
   Genes: plsC [b3018]

5. CDP-diacylglycerol synthetase (n-C12:0), EC 2.7.7.41
   CTP + H+ + 1,2-didodecanoyl-sn-glycerol 3-phosphate → CDP-1,2-didodecanoylglycerol + Diphosphate  (cytosol)
   Genes: cdsA [b0175]

6. CDP-Diacylglycerol pyrophostatase (n-C12:0), EC 3.6.1.26
   CDP-1,2-didodecanoylglycerol + H2O → CMP + 2 H+ + 1,2-didodecanoyl-sn-glycerol 3-phosphate  (cytosol)
   Genes: cdh [b3918]

7. Phosphatidate phosphatase (n-C12:0)
   H2O + 1,2-didodecanoyl-sn-glycerol 3-phosphate → 1,2-Diacyl-sn-glycerol (didodecanoyl, n-C12:0) + Phosphate  (cytosol)
   Genes: pgpB [b1278]

8. diacylglycerol kinase (n-C12:0)
   1,2-Diacyl-sn-glycerol (didodecanoyl, n-C12:0) + ATP → ADP + H+ + 1,2-didodecanoyl-sn-glycerol 3-phosphate  (cytosol)
   Genes: dgkA [b4042]

9. Phosphatidylglycerol synthase (n-C12:0), EC 2.7.8.5
   CDP-1,2-didodecanoylglycerol + Glycerol 3-phosphate → CMP + H+ + Phosphatidylglycerophosphate (didodecanoyl, n-C12:0)  (cytosol)
   Genes: pgsA [b1912]

10. phosphatidylglycerol phosphate phosphatase (n-C14:0), EC 3.1.3.27
   H2O + Phosphatidylglycerophosphate (didodecanoyl, n-C12:0) → Phosphatidylglycerol (didodecanoyl, n-C12:0) + Phosphate  (cytosol)
   Genes: (pgpA [b0418]) or (pgpB [b1278])

11. Lysophospholipase L2 (acyltransferase, 2-acyl-glycerophosphoethanolamine, n-C12:0)
   2-Acyl-sn-glycero-3-phosphoethanolamine (n-C12:0) + Phosphatidylglycerol (didodecanoyl, n-C12:0) → acyl phosphatidylglycerol (n-C12:0) + sn-Glycero-3-phosphoethanolamine  (cytosol)
   Genes: pldB [b3825]

12. Glycerophosphodiester phosphodiesterase (Glycerophosphoethanolamine), EC 3.1.4.2, 3.1.4.46
   sn-Glycero-3-phosphoethanolamine + H2O → Ethanolamine + Glycerol 3-phosphate + H+  (cytosol)
   Genes: ugpQ [b3449]

13. glycerol-3-phosphate acyltransferase (C14:0), EC 2.3.1.15
   Glycerol 3-phosphate + Myristoyl-ACP (n-C14:0ACP) → 1-tetradecanoyl-sn-glycerol 3-phosphate + acyl carrier protein  (cytosol)
   Genes: plsB [b4041]

14. _1-tetradecanoyl-sn-glycerol 3-phosphate O-acyltransferase (n-C14:0), EC 2.3.1.51
   1-tetradecanoyl-sn-glycerol 3-phosphate + Myristoyl-ACP (n-C14:0ACP) → acyl carrier protein + 1,2-ditetradecanoyl-sn-glycerol 3-phosphate  (cytosol)
   Genes: plsC [b3018]

15. CDP-diacylglycerol synthetase (n-C14:0), EC 2.7.7.41
   CTP + H+ + 1,2-ditetradecanoyl-sn-glycerol 3-phosphate → CDP-1,2-ditetradecanoylglycerol + Diphosphate  (cytosol)
   Genes: cdsA [b0175]

16. CDP-Diacylglycerol pyrophostatase (n-C14:0), EC 3.6.1.26
   CDP-1,2-ditetradecanoylglycerol + H2O → CMP + 2 H+ + 1,2-ditetradecanoyl-sn-glycerol 3-phosphate  (cytosol)
   Genes: cdh [b3918]

17. Phosphatidate phosphatase (n-C14:0)
   H2O + 1,2-ditetradecanoyl-sn-glycerol 3-phosphate → 1,2-Diacyl-sn-glycerol (ditetradecanoyl, n-C14:0) + Phosphate  (cytosol)
   Genes: pgpB [b1278]

18. diacylglycerol kinase (n-C14:0)
   1,2-Diacyl-sn-glycerol (ditetradecanoyl, n-C14:0) + ATP → ADP + H+ + 1,2-ditetradecanoyl-sn-glycerol 3-phosphate  (cytosol)
   Genes: dgkA [b4042]

19. Phosphatidylglycerol synthase (n-C14:0)
   CDP-1,2-ditetradecanoylglycerol + Glycerol 3-phosphate → CMP + H+ + Phosphatidylglycerophosphate (ditetradecanoyl, n-C14:0)  (cytosol)
   Genes: pgsA [b1912]

20. phosphatidylglycerol phosphate phosphatase (n-C14:0)
   H2O + Phosphatidylglycerophosphate (ditetradecanoyl, n-C14:0) → Phosphatidylglycerol (ditetradecanoyl, n-C14:0) + Phosphate  (cytosol)
   Genes: (pgpA [b0418]) or (pgpB [b1278])

21. Lysophospholipase L2 (acyltransferase, 2-acyl-glycerophosphoethanolamine, n-C14:0)
   2-Acyl-sn-glycero-3-phosphoethanolamine (n-C14:0) + Phosphatidylglycerol (ditetradecanoyl, n-C14:0) → acyl phosphatidylglycerol (n-C14:0) + sn-Glycero-3-phosphoethanolamine  (cytosol)
   Genes: pldB [b3825]

22. Lysophospholipase L2 (acyltransferase, 2-acyl-glycerophosphoglycerol, n-C14:0)
   2-Acyl-sn-glycero-3-phosphoglycerol (n-C14:0) + Phosphatidylglycerol (ditetradecanoyl, n-C14:0) → acyl phosphatidylglycerol (n-C14:0) + Glycerophosphoglycerol  (cytosol)
   Genes: pldB [b3825]

23. Glycerophosphodiester phosphodiesterase (Glycerophosphoglycerol), EC 3.1.4.46
   Glycerophosphoglycerol + H2O → Glycerol 3-phosphate + Glycerol + H+  (cytosol)
   Genes: ugpQ [b3449]

24. glycerol-3-phosphate acyltransferase (C14:1), EC 2.3.1.15
   Glycerol 3-phosphate + cis-tetradec-7-enoyl-[acyl-carrier protein] (n-C14:1) → 1-tetradec-7-enoyl-sn-glycerol 3-phosphate + acyl carrier protein  (cytosol)
   Genes: plsB [b4041]

25. _1-tetradec-7-enoyl-sn-glycerol 3-phosphate O-acyltransferase (n-C14:1), EC 2.3.1.51
   1-tetradec-7-enoyl-sn-glycerol 3-phosphate + cis-tetradec-7-enoyl-[acyl-carrier protein] (n-C14:1) → acyl carrier protein + 1,2-ditetradec-7-enoyl-sn-glycerol 3-phosphate  (cytosol)
   Genes: plsC [b3018]

26. CDP-diacylglycerol synthetase (n-C14:1), EC 2.7.7.41
   CTP + H+ + 1,2-ditetradec-7-enoyl-sn-glycerol 3-phosphate → CDP-1,2-ditetradec-7-enoylglycerol + Diphosphate  (cytosol)
   Genes: cdsA [b0175]

27. CDP-Diacylglycerol pyrophostatase (n-C14:1), EC 3.6.1.26
   CDP-1,2-ditetradec-7-enoylglycerol + H2O → CMP + 2 H+ + 1,2-ditetradec-7-enoyl-sn-glycerol 3-phosphate  (cytosol)
   Genes: cdh [b3918]

28. Phosphatidate phosphatase (n-C14:1)
   H2O + 1,2-ditetradec-7-enoyl-sn-glycerol 3-phosphate → 1,2-Diacyl-sn-glycerol (ditetradec-7-enoyl, n-C14:1) + Phosphate  (cytosol)
   Genes: pgpB [b1278]

29. diacylglycerol kinase (n-C14:1)
   1,2-Diacyl-sn-glycerol (ditetradec-7-enoyl, n-C14:1) + ATP → ADP + H+ + 1,2-ditetradec-7-enoyl-sn-glycerol 3-phosphate  (cytosol)
   Genes: dgkA [b4042]

30. Phosphatidylglycerol synthase (n-C14:1)
   CDP-1,2-ditetradec-7-enoylglycerol + Glycerol 3-phosphate → CMP + H+ + Phosphatidylglycerophosphate (ditetradec-7-enoyl, n-C14:1)  (cytosol)
   Genes: pgsA [b1912]

31. phosphatidylglycerol phosphate phosphatase (n-C14:1)
   H2O + Phosphatidylglycerophosphate (ditetradec-7-enoyl, n-C14:1) → Phosphatidylglycerol (ditetradec-7-enoyl, n-C14:1) + Phosphate  (cytosol)
   Genes: (pgpA [b0418]) or (pgpB [b1278])

32. Lysophospholipase L2 (acyltransferase, 2-acyl-glycerophosphoethanolamine, n-C14:1)
   2-Acyl-sn-glycero-3-phosphoethanolamine (n-C14:1) + Phosphatidylglycerol (ditetradec-7-enoyl, n-C14:1) → acyl phosphatidylglycerol (n-C14:1) + sn-Glycero-3-phosphoethanolamine  (cytosol)
   Genes: pldB [b3825]

33. Lysophospholipase L2 (acyltransferase, 2-acyl-glycerophosphoglycerol, n-C14:1)
   2-Acyl-sn-glycero-3-phosphoglycerol (n-C14:1) + Phosphatidylglycerol (ditetradec-7-enoyl, n-C14:1) → acyl phosphatidylglycerol (n-C14:1) + Glycerophosphoglycerol  (cytosol)
   Genes: pldB [b3825]

34. Phosphatidylserine syntase (n-C14:1)
   CDP-1,2-ditetradec-7-enoylglycerol + L-Serine → CMP + H+ + phosphatidylserine (ditetradec-7-enoyl, n-C14:1)  (cytosol)
   Genes: pssA [b2585]

35. Phosphatidylserine decarboxylase (n-C14:1)
   H+ + phosphatidylserine (ditetradec-7-enoyl, n-C14:1) → CO2 + phosphatidylethanolamine (ditetradec-7-enoyl, n-C14:1)  (cytosol)
   Genes: psd [b4160]

36. glycerol-3-phosphate acyltransferase (C16:0), EC 2.3.1.15
   Glycerol 3-phosphate + Palmitoyl-ACP (n-C16:0ACP) → 1-hexadecanoyl-sn-glycerol 3-phosphate + acyl carrier protein  (cytosol)
   Genes: plsB [b4041]

37. _1-hexadecanoyl-sn-glycerol 3-phosphate O-acyltransferase (n-C16:0), EC 2.3.1.51
   1-hexadecanoyl-sn-glycerol 3-phosphate + Palmitoyl-ACP (n-C16:0ACP) → acyl carrier protein + 1,2-dihexadecanoyl-sn-glycerol 3-phosphate  (cytosol)
   Genes: plsC [b3018]

38. CDP-diacylglycerol synthetase (n-C16:0), EC 2.7.7.41
   CTP + H+ + 1,2-dihexadecanoyl-sn-glycerol 3-phosphate → CDP-1,2-dihexadecanoylglycerol + Diphosphate  (cytosol)
   Genes: cdsA [b0175]

39. CDP-Diacylglycerol pyrophostatase (n-C16:0), EC 3.6.1.26
   CDP-1,2-dihexadecanoylglycerol + H2O → CMP + 2 H+ + 1,2-dihexadecanoyl-sn-glycerol 3-phosphate  (cytosol)
   Genes: cdh [b3918]

40. Phosphatidate phosphatase (n-C16:0), EC 3.1.3.4
   H2O + 1,2-dihexadecanoyl-sn-glycerol 3-phosphate → 1,2-Diacyl-sn-glycerol (dihexadecanoyl, n-C16:0) + Phosphate  (cytosol)
   Genes: pgpB [b1278]

41. diacylglycerol kinase (n-C16:0), EC 2.7.1.107
   1,2-Diacyl-sn-glycerol (dihexadecanoyl, n-C16:0) + ATP → ADP + H+ + 1,2-dihexadecanoyl-sn-glycerol 3-phosphate  (cytosol)
   Genes: dgkA [b4042]

42. Phosphatidylglycerol synthase (n-C16:0), EC 2.7.8.5
   CDP-1,2-dihexadecanoylglycerol + Glycerol 3-phosphate → CMP + H+ + Phosphatidylglycerophosphate (dihexadecanoyl, n-C16:0)  (cytosol)
   Genes: pgsA [b1912]

43. phosphatidylglycerol phosphate phosphatase (n-C16:0), EC 3.1.3.27
   H2O + Phosphatidylglycerophosphate (dihexadecanoyl, n-C16:0) → Phosphatidylglycerol (dihexadecanoyl, n-C16:0) + Phosphate  (cytosol)
   Genes: (pgpA [b0418]) or (pgpB [b1278])

44. Lysophospholipase L2 (acyltransferase, 2-acyl-glycerophosphoethanolamine, n-C16:0)
   2-Acyl-sn-glycero-3-phosphoethanolamine (n-C16:0) + Phosphatidylglycerol (dihexadecanoyl, n-C16:0) → acyl phosphatidylglycerol (n-C16:0) + sn-Glycero-3-phosphoethanolamine  (cytosol)
   Genes: pldB [b3825]

45. Lysophospholipase L2 (acyltransferase, 2-acyl-glycerophosphoglycerol, n-C16:0)
   2-Acyl-sn-glycero-3-phosphoglycerol (n-C16:0) + Phosphatidylglycerol (dihexadecanoyl, n-C16:0) → acyl phosphatidylglycerol (n-C16:0) + Glycerophosphoglycerol  (cytosol)
   Genes: pldB [b3825]

46. Phosphatidylserine syntase (n-C16:0), EC 2.7.8.8
   CDP-1,2-dihexadecanoylglycerol + L-Serine → CMP + H+ + phosphatidylserine (dihexadecanoyl, n-C16:0)  (cytosol)
   Genes: pssA [b2585]

47. Phosphatidylserine decarboxylase (n-C16:0), EC 4.1.1.65
   H+ + phosphatidylserine (dihexadecanoyl, n-C16:0) → CO2 + phosphatidylethanolamine (dihexadecanoyl, n-C16:0)  (cytosol)
   Genes: psd [b4160]

48. glycerol-3-phosphate acyltransferase (C16:1), EC 2.3.1.15
   Glycerol 3-phosphate + cis-hexadec-9-enoyl-[acyl-carrier protein] (n-C16:1) → 1-hexadec-9-enoyl-sn-glycerol 3-phosphate + acyl carrier protein  (cytosol)
   Genes: plsB [b4041]

49. _1-hexadec-7-enoyl-sn-glycerol 3-phosphate O-acyltransferase (n-C16:1), EC 2.3.1.51
   1-hexadec-9-enoyl-sn-glycerol 3-phosphate + cis-hexadec-9-enoyl-[acyl-carrier protein] (n-C16:1) → acyl carrier protein + 1,2-dihexadec-9-enoyl-sn-glycerol 3-phosphate  (cytosol)
   Genes: plsC [b3018]

50. CDP-diacylglycerol synthetase (n-C16:1), EC 2.7.7.41
   CTP + H+ + 1,2-dihexadec-9-enoyl-sn-glycerol 3-phosphate → CDP-1,2-dihexadec-9-enoylglycerol + Diphosphate  (cytosol)
   Genes: cdsA [b0175]

51. CDP-Diacylglycerol pyrophostatase (n-C16:1), EC 3.6.1.26
   CDP-1,2-dihexadec-9-enoylglycerol + H2O → CMP + 2 H+ + 1,2-dihexadec-9-enoyl-sn-glycerol 3-phosphate  (cytosol)
   Genes: cdh [b3918]

52. Phosphatidate phosphatase (n-C16:1)
   H2O + 1,2-dihexadec-9-enoyl-sn-glycerol 3-phosphate → 1,2-Diacyl-sn-glycerol (dihexadec-9-enoyl, n-C16:1) + Phosphate  (cytosol)
   Genes: pgpB [b1278]

53. diacylglycerol kinase (n-C16:1)
   1,2-Diacyl-sn-glycerol (dihexadec-9-enoyl, n-C16:1) + ATP → ADP + H+ + 1,2-dihexadec-9-enoyl-sn-glycerol 3-phosphate  (cytosol)
   Genes: dgkA [b4042]

54. Phosphatidylglycerol synthase (n-C16:1), EC 2.7.8.5
   CDP-1,2-dihexadec-9-enoylglycerol + Glycerol 3-phosphate → CMP + H+ + Phosphatidylglycerophosphate (dihexadec-9-enoyl, n-C16:1)  (cytosol)
   Genes: pgsA [b1912]

55. phosphatidylglycerol phosphate phosphatase (n-C16:1), EC 3.1.3.27
   H2O + Phosphatidylglycerophosphate (dihexadec-9-enoyl, n-C16:1) → Phosphatidylglycerol (dihexadec-9-enoyl, n-C16:1) + Phosphate  (cytosol)
   Genes: (pgpB [b1278]) or (pgpA [b0418])

56. cyclopropane fatty acid synthase (Phosphatidylglycerol, n-C16:0), EC 2.1.1.79
   2 S-Adenosyl-L-methionine + Phosphatidylglycerol (dihexadec-9-enoyl, n-C16:1) → 2 S-Adenosyl-L-homocysteine + cyclopropane phosphatidylglycerol (dihexadec-9,10-cyclo-anoyl, n-C16:0 cyclo) + 2 H+  (cytosol)
   Genes: cfa [b1661]

57. Lysophospholipase L2 (acyltransferase, 2-acyl-glycerophosphoethanolamine, n-C16:1)
   2-Acyl-sn-glycero-3-phosphoethanolamine (n-C16:1) + Phosphatidylglycerol (dihexadec-9-enoyl, n-C16:1) → acyl phosphatidylglycerol (n-C16:1) + sn-Glycero-3-phosphoethanolamine  (cytosol)
   Genes: pldB [b3825]

58. Lysophospholipase L2 (acyltransferase, 2-acyl-glycerophosphoglycerol, n-C16:1)
   2-Acyl-sn-glycero-3-phosphoglycerol (n-C16:1) + Phosphatidylglycerol (dihexadec-9-enoyl, n-C16:1) → acyl phosphatidylglycerol (n-C16:1) + Glycerophosphoglycerol  (cytosol)
   Genes: pldB [b3825]

59. Phosphatidylserine syntase (n-C16:1), EC 2.7.8.8
   CDP-1,2-dihexadec-9-enoylglycerol + L-Serine → CMP + H+ + phosphatidylserine (dihexadec-9-enoyl, n-C16:1)  (cytosol)
   Genes: pssA [b2585]

60. Phosphatidylserine decarboxylase (n-C16:1), EC 4.1.1.65
   H+ + phosphatidylserine (dihexadec-9-enoyl, n-C16:1) → CO2 + phosphatidylethanolamine (dihexadec-9enoyl, n-C16:1)  (cytosol)
   Genes: psd [b4160]

61. cyclopropane fatty acid synthase (Phosphatidylethanolamine, n-C16:0), EC 2.1.1.79
   2 S-Adenosyl-L-methionine + phosphatidylethanolamine (dihexadec-9enoyl, n-C16:1) → 2 S-Adenosyl-L-homocysteine + cyclopropane phosphatidylethanolamine (dihexadec-9,10-cyclo-anoyl, n-C16:0 cyclo) + 2 H+  (cytosol)
   Genes: cfa [b1661]

62. glycerol-3-phosphate acyltransferase (C18:0), EC 2.3.1.15
   Glycerol 3-phosphate + Octadecanoyl-ACP (n-C18:0ACP) → 1-octadecanoyl-sn-glycerol 3-phosphate + acyl carrier protein  (cytosol)
   Genes: plsB [b4041]

63. _1-octadecanoyl-sn-glycerol 3-phosphate O-acyltransferase (n-C18:0), EC 2.3.1.51
   1-octadecanoyl-sn-glycerol 3-phosphate + Octadecanoyl-ACP (n-C18:0ACP) → acyl carrier protein + 1,2-dioctadecanoyl-sn-glycerol 3-phosphate  (cytosol)
   Genes: plsC [b3018]

64. CDP-diacylglycerol synthetase (n-C18:0), EC 2.7.7.41
   CTP + H+ + 1,2-dioctadecanoyl-sn-glycerol 3-phosphate → CDP-1,2-dioctadecanoylglycerol + Diphosphate  (cytosol)
   Genes: cdsA [b0175]

65. CDP-Diacylglycerol pyrophostatase (n-C18:0), EC 3.6.1.26
   CDP-1,2-dioctadecanoylglycerol + H2O → CMP + 2 H+ + 1,2-dioctadecanoyl-sn-glycerol 3-phosphate  (cytosol)
   Genes: cdh [b3918]

66. Phosphatidate phosphatase (n-C18:0)
   H2O + 1,2-dioctadecanoyl-sn-glycerol 3-phosphate → 1,2-Diacyl-sn-glycerol (dioctadecanoyl, n-C18:0) + Phosphate  (cytosol)
   Genes: pgpB [b1278]

67. diacylglycerol kinase (n-C18:0)
   1,2-Diacyl-sn-glycerol (dioctadecanoyl, n-C18:0) + ATP → ADP + H+ + 1,2-dioctadecanoyl-sn-glycerol 3-phosphate  (cytosol)
   Genes: dgkA [b4042]

68. Phosphatidylglycerol synthase (n-C18:0), EC 2.7.8.5
   CDP-1,2-dioctadecanoylglycerol + Glycerol 3-phosphate → CMP + H+ + Phosphatidylglycerophosphate (dioctadecanoyl, n-C18:0)  (cytosol)
   Genes: pgsA [b1912]

69. phosphatidylglycerol phosphate phosphatase (n-C18:0), EC 3.1.3.27
   H2O + Phosphatidylglycerophosphate (dioctadecanoyl, n-C18:0) → Phosphatidylglycerol (dioctadecanoyl, n-C18:0) + Phosphate  (cytosol)
   Genes: (pgpB [b1278]) or (pgpA [b0418])

70. Lysophospholipase L2 (acyltransferase, 2-acyl-glycerophosphoethanolamine, n-C18:0)
   2-Acyl-sn-glycero-3-phosphoethanolamine (n-C18:0) + Phosphatidylglycerol (dioctadecanoyl, n-C18:0) → acyl phosphatidylglycerol (n-C18:0) + sn-Glycero-3-phosphoethanolamine  (cytosol)
   Genes: pldB [b3825]

71. Lysophospholipase L2 (acyltransferase, 2-acyl-glycerophosphoglycerol, n-C18:0)
   2-Acyl-sn-glycero-3-phosphoglycerol (n-C18:0) + Phosphatidylglycerol (dioctadecanoyl, n-C18:0) → acyl phosphatidylglycerol (n-C18:0) + Glycerophosphoglycerol  (cytosol)
   Genes: pldB [b3825]

72. Phosphatidylserine syntase (n-C18:0), EC 2.7.8.8
   CDP-1,2-dioctadecanoylglycerol + L-Serine → CMP + H+ + phosphatidylserine (dioctadecanoyl, n-C18:0)  (cytosol)
   Genes: pssA [b2585]

73. Phosphatidylserine decarboxylase (n-C18:0), EC 4.1.1.65
   H+ + phosphatidylserine (dioctadecanoyl, n-C18:0) → CO2 + phosphatidylethanolamine (dioctadecanoyl, n-C18:0)  (cytosol)
   Genes: psd [b4160]

74. glycerol-3-phosphate acyltransferase (C18:1), EC 2.3.1.15
   Glycerol 3-phosphate + cis-octadec-11-enoyl-[acyl-carrier protein] (n-C18:1) → 1-octadec-11-enoyl-sn-glycerol 3-phosphate + acyl carrier protein  (cytosol)
   Genes: plsB [b4041]

75. _1-octadec-7-enoyl-sn-glycerol 3-phosphate O-acyltransferase (n-C18:1), EC 2.3.1.51
   1-octadec-11-enoyl-sn-glycerol 3-phosphate + cis-octadec-11-enoyl-[acyl-carrier protein] (n-C18:1) → acyl carrier protein + 1,2-dioctadec-11-enoyl-sn-glycerol 3-phosphate  (cytosol)
   Genes: plsC [b3018]

76. CDP-diacylglycerol synthetase (n-C18:1), EC 2.7.7.41
   CTP + H+ + 1,2-dioctadec-11-enoyl-sn-glycerol 3-phosphate → CDP-1,2-dioctadec-11-enoylglycerol + Diphosphate  (cytosol)
   Genes: cdsA [b0175]

77. CDP-Diacylglycerol pyrophostatase (n-C18:1), EC 3.6.1.26
   CDP-1,2-dioctadec-11-enoylglycerol + H2O → CMP + 2 H+ + 1,2-dioctadec-11-enoyl-sn-glycerol 3-phosphate  (cytosol)
   Genes: cdh [b3918]

78. Phosphatidate phosphatase (n-C18:1)
   H2O + 1,2-dioctadec-11-enoyl-sn-glycerol 3-phosphate → 1,2-Diacyl-sn-glycerol (dioctadec-11-enoyl, n-C18:1) + Phosphate  (cytosol)
   Genes: pgpB [b1278]

79. diacylglycerol kinase (n-C18:1)
   1,2-Diacyl-sn-glycerol (dioctadec-11-enoyl, n-C18:1) + ATP → ADP + H+ + 1,2-dioctadec-11-enoyl-sn-glycerol 3-phosphate  (cytosol)
   Genes: dgkA [b4042]

80. Phosphatidylglycerol synthase (n-C18:1), EC 2.7.8.5
   CDP-1,2-dioctadec-11-enoylglycerol + Glycerol 3-phosphate → CMP + H+ + Phosphatidylglycerophosphate (dioctadec-11-enoyl, n-C18:1)  (cytosol)
   Genes: pgsA [b1912]

81. phosphatidylglycerol phosphate phosphatase (n-C18:1), EC 3.1.3.27
   H2O + Phosphatidylglycerophosphate (dioctadec-11-enoyl, n-C18:1) → Phosphatidylglycerol (dioctadec-11-enoyl, n-C18:1) + Phosphate  (cytosol)
   Genes: (pgpB [b1278]) or (pgpA [b0418])

82. cyclopropane fatty acid synthase (Phosphatidylglycerol, n-C18:0), EC 2.1.1.79
   2 S-Adenosyl-L-methionine + Phosphatidylglycerol (dioctadec-11-enoyl, n-C18:1) → 2 S-Adenosyl-L-homocysteine + cyclopropane phosphatidylglycerol (dioctadec-11,12-cyclo-anoyl, n-C18:0 cyclo) + 2 H+  (cytosol)
   Genes: cfa [b1661]

83. Lysophospholipase L2 (acyltransferase, 2-acyl-glycerophosphoethanolamine, n-C18:1)
   2-Acyl-sn-glycero-3-phosphoethanolamine (n-C18:1) + Phosphatidylglycerol (dioctadec-11-enoyl, n-C18:1) → acyl phosphatidylglycerol (n-C18:1) + sn-Glycero-3-phosphoethanolamine  (cytosol)
   Genes: pldB [b3825]

84. Lysophospholipase L2 (acyltransferase, 2-acyl-glycerophosphoglycerol, n-C18:1)
   2-Acyl-sn-glycero-3-phosphoglycerol (n-C18:1) + Phosphatidylglycerol (dioctadec-11-enoyl, n-C18:1) → acyl phosphatidylglycerol (n-C18:1) + Glycerophosphoglycerol  (cytosol)
   Genes: pldB [b3825]

85. Phosphatidylserine syntase (n-C18:1), EC 2.7.8.8
   CDP-1,2-dioctadec-11-enoylglycerol + L-Serine → CMP + H+ + phosphatidylserine (dioctadec-11-enoyl, n-C18:1)  (cytosol)
   Genes: pssA [b2585]

86. Phosphatidylserine decarboxylase (n-C18:1), EC 4.1.1.65
   H+ + phosphatidylserine (dioctadec-11-enoyl, n-C18:1) → CO2 + phosphatidylethanolamine (dioctadec-11-enoyl, n-C18:1)  (cytosol)
   Genes: psd [b4160]

87. cyclopropane fatty acid synthase (Phosphatidylethanolamine, n-C18:0), EC 2.1.1.79
   2 S-Adenosyl-L-methionine + phosphatidylethanolamine (dioctadec-11-enoyl, n-C18:1) → 2 S-Adenosyl-L-homocysteine + cyclopropane phosphatidylethanolamine (dioctadec-11,12-cyclo-anoyl, n-C18:0 cyclo) + 2 H+  (cytosol)
   Genes: cfa [b1661]

88. Phosphatidylserine syntase (n-C14:0)
   CDP-1,2-ditetradecanoylglycerol + L-Serine → CMP + H+ + phosphatidylserine (ditetradecanoyl, n-C14:0)  (cytosol)
   Genes: pssA [b2585]

89. Phosphatidylserine decarboxylase (n-C14:0)
   H+ + phosphatidylserine (ditetradecanoyl, n-C14:0) → CO2 + phosphatidylethanolamine (ditetradecanoyl, n-C14:0)  (cytosol)
   Genes: psd [b4160]

90. Lysophospholipase L2 (acyltransferase, 2-acyl-glycerophosphoglycerol, n-C12:0)
   2-Acyl-sn-glycero-3-phosphoglycerol (n-C12:0) + Phosphatidylglycerol (didodecanoyl, n-C12:0) → acyl phosphatidylglycerol (n-C12:0) + Glycerophosphoglycerol  (cytosol)
   Genes: pldB [b3825]

91. Phosphatidylserine syntase (n-C12:0), EC 2.7.8.8
   CDP-1,2-didodecanoylglycerol + L-Serine → CMP + H+ + phosphatidylserine (didodecanoyl, n-C12:0)  (cytosol)
   Genes: pssA [b2585]

92. Phosphatidylserine decarboxylase (n-C12:0), EC 4.1.1.65
   H+ + phosphatidylserine (didodecanoyl, n-C12:0) → CO2 + phosphatidylethanolamine (didodecanoyl, n-C12:0)  (cytosol)
   Genes: psd [b4160]

93. Glycerophosphodiester phosphodiesterase (Glycerophosphocholine), EC 3.1.4.2, 3.1.4.46
   sn-Glycero-3-phosphocholine + H2O → Choline + Glycerol 3-phosphate + H+  (periplasm)
   Genes: glpQ [b2239]

94. Glycerophosphodiester phosphodiesterase (Glycerophosphoserine), EC 3.1.4.46
   Glycerophosphoserine + H2O → Glycerol 3-phosphate + H+ + L-Serine  (cytosol)
   Genes: ugpQ [b3449]

95. Glycerophosphodiester phosphodiesterase (Glycerophosphoserine), EC 3.1.4.46
   Glycerophosphoserine + H2O → Glycerol 3-phosphate + H+ + L-Serine  (periplasm)
   Genes: glpQ [b2239]

96. Glycerophosphodiester phosphodiesterase (Glycerophosphoinositol), EC 3.1.4.44
   sn-Glycero-3-phospho-1-inositol + H2O → Glycerol 3-phosphate + H+ + myo-Inositol  (cytosol)
   Genes: ugpQ [b3449]

97. Glycerophosphodiester phosphodiesterase (Glycerophosphoinositol), EC 3.1.4.44
   sn-Glycero-3-phospho-1-inositol + H2O → Glycerol 3-phosphate + H+ + myo-Inositol  (periplasm)
   Genes: glpQ [b2239]

98. Lysophospholipase L2 (2-acylglycerophosphotidate, n-C12:0), EC 3.1.1.5
   2-dodecanoyl-sn-glycerol 3-phosphate + H2O → Dodecanoate (n-C12:0) + Glycerol 3-phosphate + 2 H+  (cytosol)
   Genes: pldB [b3825]

99. _2-acyl-glycerophospho-ethanolamine acyltransferase (n-C12:0)
   2-Acyl-sn-glycero-3-phosphoethanolamine (n-C12:0) + ATP + Dodecanoate (n-C12:0) → AMP + phosphatidylethanolamine (didodecanoyl, n-C12:0) + Diphosphate  (cytosol)
   Genes: aas [b2836]

100. _2-acyl-glycerophospho-glycerol acyltransferase (n-C12:0)
   2-Acyl-sn-glycero-3-phosphoglycerol (n-C12:0) + ATP + Dodecanoate (n-C12:0) → AMP + Phosphatidylglycerol (didodecanoyl, n-C12:0) + Diphosphate  (cytosol)
   Genes: aas [b2836]

101. Lysophospholipase L2 (2-acylglycerophosphotidate, n-C14:0), EC 3.1.1.5
   2-tetradecanoyl-sn-glycerol 3-phosphate + H2O → Glycerol 3-phosphate + 2 H+ + tetradecanoate (n-C14:0)  (cytosol)
   Genes: pldB [b3825]

102. _2-acyl-glycerophospho-ethanolamine acyltransferase (n-C14:0)
   2-Acyl-sn-glycero-3-phosphoethanolamine (n-C14:0) + ATP + tetradecanoate (n-C14:0) → AMP + phosphatidylethanolamine (ditetradecanoyl, n-C14:0) + Diphosphate  (cytosol)
   Genes: aas [b2836]

103. _2-acyl-glycerophospho-glycerol acyltransferase (n-C14:0)
   2-Acyl-sn-glycero-3-phosphoglycerol (n-C14:0) + ATP + tetradecanoate (n-C14:0) → AMP + Phosphatidylglycerol (ditetradecanoyl, n-C14:0) + Diphosphate  (cytosol)
   Genes: aas [b2836]

104. Lysophospholipase L2 (2-acylglycerophosphotidate, n-C14:1), EC 3.1.1.5
   2-tetradec-7-enoyl-sn-glycerol 3-phosphate + H2O → Glycerol 3-phosphate + 2 H+ + tetradecenoate (n-C14:1)  (cytosol)
   Genes: pldB [b3825]

105. _2-acyl-glycerophospho-ethanolamine acyltransferase (n-C14:1)
   2-Acyl-sn-glycero-3-phosphoethanolamine (n-C14:1) + ATP + tetradecenoate (n-C14:1) → AMP + phosphatidylethanolamine (ditetradec-7-enoyl, n-C14:1) + Diphosphate  (cytosol)
   Genes: aas [b2836]

106. _2-acyl-glycerophospho-glycerol acyltransferase (n-C14:1)
   2-Acyl-sn-glycero-3-phosphoglycerol (n-C14:1) + ATP + tetradecenoate (n-C14:1) → AMP + Phosphatidylglycerol (ditetradec-7-enoyl, n-C14:1) + Diphosphate  (cytosol)
   Genes: aas [b2836]

107. Lysophospholipase L2 (2-acylglycerophosphotidate, n-C16:0), EC 3.1.1.5
   2-hexadecanoyl-sn-glycerol 3-phosphate + H2O → Glycerol 3-phosphate + 2 H+ + Hexadecanoate (n-C16:0)  (cytosol)
   Genes: pldB [b3825]

108. _2-acyl-glycerophospho-ethanolamine acyltransferase (n-C16:0), EC 2.3.1.40
   2-Acyl-sn-glycero-3-phosphoethanolamine (n-C16:0) + ATP + Hexadecanoate (n-C16:0) → AMP + phosphatidylethanolamine (dihexadecanoyl, n-C16:0) + Diphosphate  (cytosol)
   Genes: aas [b2836]

109. _2-acyl-glycerophospho-glycerol acyltransferase (n-C16:0)
   2-Acyl-sn-glycero-3-phosphoglycerol (n-C16:0) + ATP + Hexadecanoate (n-C16:0) → AMP + Phosphatidylglycerol (dihexadecanoyl, n-C16:0) + Diphosphate  (cytosol)
   Genes: aas [b2836]

110. Lysophospholipase L2 (2-acylglycerophosphotidate, n-C16:1)
   2-hexadec-9-enoyl-sn-glycerol 3-phosphate + H2O → Glycerol 3-phosphate + 2 H+ + Hexadecenoate (n-C16:1)  (cytosol)
   Genes: pldB [b3825]

111. _2-acyl-glycerophospho-ethanolamine acyltransferase (n-C16:1)
   2-Acyl-sn-glycero-3-phosphoethanolamine (n-C16:1) + ATP + Hexadecenoate (n-C16:1) → AMP + phosphatidylethanolamine (dihexadec-9enoyl, n-C16:1) + Diphosphate  (cytosol)
   Genes: aas [b2836]

112. _2-acyl-glycerophospho-glycerol acyltransferase (n-C16:1)
   2-Acyl-sn-glycero-3-phosphoglycerol (n-C16:1) + ATP + Hexadecenoate (n-C16:1) → AMP + Phosphatidylglycerol (dihexadec-9-enoyl, n-C16:1) + Diphosphate  (cytosol)
   Genes: aas [b2836]

113. Lysophospholipase L2 (2-acylglycerophosphotidate, n-C18:0), EC 3.1.1.5
   2-octadecanoyl-sn-glycerol 3-phosphate + H2O → Glycerol 3-phosphate + 2 H+ + octadecanoate (n-C18:0)  (cytosol)
   Genes: pldB [b3825]

114. _2-acyl-glycerophospho-ethanolamine acyltransferase (n-C18:0), EC 2.3.1.40
   2-Acyl-sn-glycero-3-phosphoethanolamine (n-C18:0) + ATP + octadecanoate (n-C18:0) → AMP + phosphatidylethanolamine (dioctadecanoyl, n-C18:0) + Diphosphate  (cytosol)
   Genes: aas [b2836]